One subsystem of GCA_014931415.1 (dienerlab/2026_strain_course), a genome-scale metabolic model of an organism or community that the file does not name: 6 reactions and 2 genes.

1. S-Adenosyl-L-homocysteine homocysteinylribohydrolase, EC 3.2.2.9
   H2O + S-Adenosyl-homocysteine <=> Adenine + S-Ribosylhomocysteine  (cytosol)
   Genes: CP063121_1_1583

2. Methylthioadenosine methylthioribohydrolase, EC 3.2.2.9
   H2O + 5-Methylthioadenosine <=> Adenine + 5-Methylthio-D-ribose  (cytosol)
   Genes: CP063121_1_1583

3. 5'-deoxyadenosine nuclosidase, EC 3.2.2.9
   H2O + 5'-Deoxyadenosine <=> Adenine + 5'-deoxyribose  (cytosol)
   Genes: CP063121_1_1583

4. 5'-deoxyadenosine nuclosidase, EC 3.2.2.9
   H2O + 5'-Deoxyadenosine <=> Adenine + 5-Deoxy-D-ribose  (cytosol)
   Genes: CP063121_1_1583

5. S-(5-deoxy-D-ribos-5-yl)-L-homocysteine homocysteine-lyase, EC 4.4.1.21
   H2O + S-Ribosylhomocysteine <=> Homocysteine + D-Ribose  (cytosol)
   Genes: CP063121_1_491

6. S-ribosylhomocysteine lyase, EC 4.4.1.21
   S-Ribosylhomocysteine <=> Homocysteine + 4-5-dihydroxy-2-3-pentanedione  (cytosol)
   Genes: CP063121_1_491

Genes: CP063121_1_1583, CP063121_1_491

Subsystem: autoinducer AI-2 biosynthesis I